One subsystem of AGORA2 Enterococcus faecalis RC73, a genome-scale metabolic model of Enterococcus faecalis RC73, version 2.01: 4 reactions and 4 genes.

- Adenine + 5-Phospho-alpha-D-ribose 1-diphosphate → AMP + Diphosphate in the cytosol. Adenine Phosphoribosyltransferase (EC 2.4.2.7, 2.4.2.8), encoded by UOE_RS15045.
- Guanine + 5-Phospho-alpha-D-ribose 1-diphosphate → GMP + Diphosphate in the cytosol. Guanine Phosphoribosyltransferase (EC 2.4.2.22, 2.4.2.7, 2.4.2.8), encoded by UOE_RS08150.
- Hypoxanthine + 5-Phospho-alpha-D-ribose 1-diphosphate → IMP + Diphosphate in the cytosol. Hypoxanthine Phosphoribosyltransferase (Hypoxanthine) (EC 2.4.2.8), encoded by UOE_RS08150.
- 5-Phospho-alpha-D-ribose 1-diphosphate + uracil → Diphosphate + UMP in the cytosol. uracil phosphoribosyltransferase (EC 2.4.2.9), encoded by UOE_RS15205 and (UOE_RS15205 or UOE_RS17950).

Genes: UOE_RS15045, UOE_RS08150, UOE_RS15205, UOE_RS17950

Subsystem: Nucleotide salvage pathway